4 hydroxyphenylacetate catabolism in an organism or community that the file does not name
Subsystem of SRR9220228.asm1 (Gibbons-Lab/2021_microbiome_course_data), a genome-scale metabolic model of an organism or community that the file does not name. It holds 11 reactions and 9 genes.
The model file names no subsystems; reactions are grouped by the subsystem or pathway that their identifiers have in BiGG, VMH, KEGG or MetaCyc, so a group may be only a fragment of its pathway.

reaction | equation | compartment | EC | gene rule | PMID
4 hydroxyphenylacetate 3 monooxygenase FADH2 | 4-Hydroxyphenylacetate + FADH2 + O2 → 3-4-Dihydroxyphenylacetate + FAD + H2O | cytosol | 1.14.14.9 | k141_412_242 | -
3 4 dihydroxyphenylacetate 2 3 dioxygenase | 3-4-Dihydroxyphenylacetate + O2 → 2-Hydroxy-5-carboxymethylmuconate-Semialdehyde + H+ | cytosol | 1.13.11.15 | k141_412_236 | -
4 carboxy 2 hydroxymuconate 6 semialdehyde dehydrogenase | 2-Hydroxy-5-carboxymethylmuconate-Semialdehyde + H2O + NAD+ → 5-Carboxymethyl-2-hydroxymuconate + 2 H+ + NADH | cytosol | 1.1.1.312, 1.2.1.60 | k141_412_235 | -
5 carboxymethyl 2 hydroxymuconate delta isomerase | 5-Carboxymethyl-2-hydroxymuconate → 5-Carboxy-2-oxohept-3-enedioate | cytosol | 5.3.3.10 | k141_412_237 | -
5 carboxy 2 oxohept 3 enedioate decarboxylation | 5-Carboxy-2-oxohept-3-enedioate + H+ → 2-Hydroxyhepta-2-4-dienedioate + CO2 | cytosol | - | k141_412_234 | -
2hh24dd hydratase | 2-Hydroxyhepta-2-4-dienedioate + H2O → 4-Hydroxy-2-ketopimelate | cytosol | - | k141_412_238 | -
4h2kpi Lyase | 4-Hydroxy-2-ketopimelate → Pyruvate + Succinic semialdehyde | cytosol | 4.1.2.52 | k141_412_239 | -
4 hydroxyphenylacetate 3 monooxygenase FADH2 | 4 Hydroxyphenylacetic acid C8H8O3 + FADH2 + O2 → 3-4-Dihydroxyphenylacetate + FAD + H2O | cytosol | 1.14.14.9 | k141_412_242 | -
3 4 dihydroxyphenylacetate 2 3 dioxygenase | 3-4-Dihydroxyphenylacetate + O2 → 2-Hydroxy-5-carboxymethylmuconate-Semialdehyde + H+ | cytosol | 1.13.11.15 | k141_412_236 | -
4 hydroxyphenylacetate 3 monooxygenase nadh | 4 Hydroxyphenylacetic acid C8H8O3 + H+ + NADH + O2 → 3-4-Dihydroxyphenylacetate + H2O + NAD+ | cytosol | 1.14.14.9 | k141_412_242 or k141_412_243 | -
4 hydroxyphenylacetate 3 monooxygenase nadh | 4-Hydroxyphenylacetate + H+ + NADH + O2 → 3-4-Dihydroxyphenylacetate + H2O + NAD+ | cytosol | 1.14.14.9 | k141_216_175 or k141_412_242 or k141_412_243 or (k141_412_242 and k141_412_243) | -